One subsystem of EMBL GEMs Catonella morbi ATCC 51271, a genome-scale metabolic model of Catonella morbi ATCC 51271: 8 reactions and 2 genes.
The model file names no subsystems; reactions are grouped by the subsystem or pathway that their identifiers have in BiGG, VMH, KEGG or MetaCyc, so a group may be only a fragment of its pathway.

- 3-Methylbutanoic acid [extracellular space] ⇌ 3-Methylbutanoic acid [periplasm]. 3-methylbutanoic acid transport via diffusion (extracellular to periplasm), encoded by WP_023355621.1.
- 3-Oxoadipate [extracellular space] ⇌ 3-Oxoadipate [periplasm]. 3OXOADPt LPAREN ex RPAREN, no gene assigned.
- Fe-enterobactin [extracellular space] + H+ [periplasm] → H+ [cytosol] + Fe-enterobactin [periplasm]. Fe-enterobactin transport via ton system (extracellular), no gene assigned.
- Guanine [extracellular space] ⇌ Guanine [periplasm]. Guanine transport via diffusion (extracellular to periplasm), encoded by WP_023355621.1.
- 4-Hydroxyphenylacetate [extracellular space] ⇌ 4-Hydroxyphenylacetate [periplasm]. 4-hydroxyphenylacetate transport via diffusion (extracellular to periplasm), encoded by WP_035040198.1.
- Isobutyrate [extracellular space] ⇌ Isobutyrate [periplasm]. Isobutyrate transport via diffusion (extracellular to periplasm), encoded by WP_023355621.1.
- H+ [periplasm] + Salmochelin-S4-Fe-III [extracellular space] → H+ [cytosol] + Salmochelin-S4-Fe-III [periplasm]. Salmochelin S4 Fe III transport via ton system extracellular, no gene assigned.
- Toluene [extracellular space] ⇌ Toluene [periplasm]. Toluene  outer membrane porin transport, encoded by WP_023355621.1.

Genes: WP_023355621.1, WP_035040198.1

Subsystem: Transport, Outer Membrane